One subsystem of AGORA2 Enterococcus faecalis 19116, a genome-scale metabolic model of Enterococcus faecalis 19116, version 2.01: 177 reactions and 188 genes (part 1 of 2).

reaction | equation | compartment | EC | gene rule | PMID
1,5-Diaminopentane (cadaverine) export | 1,5-Diaminopentane [cytosol] → 1,5-Diaminopentane [extracellular space] | several | - | - | -
2-Oxobutanoate transport via proton symport, reversible | 2-Oxobutanoate [extracellular space] + proton [extracellular space] ⇌ 2-Oxobutanoate [cytosol] + proton [cytosol] | several | - | - | -
4-aminobenzoic acid transport via proton symport | 4-Aminobenzoate [extracellular space] + proton [extracellular space] → 4-Aminobenzoate [cytosol] + proton [cytosol] | several | - | - | -
5-Fluorouracil transport via Faciliated Diffusion | 5-Fluorouracil [extracellular space] ⇌ 5-Fluorouracil [cytosol] | several | - | - | -
Acetaldehyde Reversible Transport | Acetaldehyde [extracellular space] ⇌ Acetaldehyde [cytosol] | several | - | - | -
N-acetylglucosamine transport via proton symport irreversible | N-acetyl-D-glucosamine [extracellular space] + proton [extracellular space] → N-acetyl-D-glucosamine [cytosol] + proton [cytosol] | several | - | - | -
N-Acetyl-D-glucosamine transport via PEP:Pyr PTS | N-acetyl-D-glucosamine [extracellular space] + Phosphoenolpyruvate [cytosol] → N-acetyl-D-glucosamine 6-phosphate(2-) [cytosol] + Pyruvate [cytosol] | several | 2.7.1.69 | Q9K_RS10200 and (Q9K_RS09345 or Q9K_RS09350 or Q9K_RS17160) and (Q9K_RS17160 or Q9K_RS09350 or Q9K_RS09345) and unknown gene | -
Transport of Pyruvate Reversible via Proton Symport | proton [extracellular space] + Pyruvate [extracellular space] ⇌ proton [cytosol] + Pyruvate [cytosol] | several | - | - | -
R acetoin diffusion | (R)-Acetoin [extracellular space] ⇌ (R)-Acetoin [cytosol] | several | - | - | -
acetate transporter | Acetate [extracellular space] ⇌ Acetate [cytosol] | several | - | - | -
adenine transport in via proton symport | Adenine [extracellular space] + proton [extracellular space] → Adenine [cytosol] + proton [cytosol] | several | - | - | -
Adenosine Transport Cnt3 | Adenosine [extracellular space] + proton [extracellular space] ⇌ Adenosine [cytosol] + proton [cytosol] | several | - | - | -
Adenosylcobalamin transport via ABC system | Adenosylcobalamin [extracellular space] + ATP [cytosol] + Water [cytosol] → Adenosylcobalamin [cytosol] + ADP [cytosol] + proton [cytosol] + hydrogenphosphate [cytosol] | several | - | 1151195.3.2166_54.peg or 1151195.3.2167_56.peg | -
L-alanyl-L-aspartate transport via ABC system | L-alanyl-L-aspartate [extracellular space] + ATP [cytosol] + Water [cytosol] → ADP [cytosol] + L-alanyl-L-aspartate [cytosol] + proton [cytosol] + hydrogenphosphate [cytosol] | several | - | (Q9K_RS11095 or Q9K_RS12700) or (Q9K_RS11085 or Q9K_RS12710) or (Q9K_RS12695 or Q9K_RS11090) or (Q9K_RS11070 or Q9K_RS12795 or Q9K_RS12715 or Q9K_RS04205 or Q9K_RS15280 or Q9K_RS12985 or Q9K_RS17150 or Q9K_RS10665 or Q9K_RS07695 or Q9K_RS14655) | -
L-alanyl-L-glutamine transport via ABC system | L-alanyl-L-glutamine [extracellular space] + ATP [cytosol] + Water [cytosol] → ADP [cytosol] + L-alanyl-L-glutamine [cytosol] + proton [cytosol] + hydrogenphosphate [cytosol] | several | - | (Q9K_RS11095 or Q9K_RS12700) or (Q9K_RS11085 or Q9K_RS12710) or (Q9K_RS12695 or Q9K_RS11090) or (Q9K_RS07695 or Q9K_RS14655 or Q9K_RS17150 or Q9K_RS10665 or Q9K_RS12985 or Q9K_RS15280 or Q9K_RS04205 or Q9K_RS12715 or Q9K_RS11070 or Q9K_RS12795) | -
L-alanyl-L-glutamate transport via ABC system | L-alanyl-L-glutamate [extracellular space] + ATP [cytosol] + Water [cytosol] → ADP [cytosol] + L-alanyl-L-glutamate [cytosol] + proton [cytosol] + hydrogenphosphate [cytosol] | several | - | (Q9K_RS12700 or Q9K_RS11095) or (Q9K_RS11085 or Q9K_RS12710) or (Q9K_RS11090 or Q9K_RS12695) or (Q9K_RS10665 or Q9K_RS17150 or Q9K_RS14655 or Q9K_RS07695 or Q9K_RS15280 or Q9K_RS12985 or Q9K_RS12715 or Q9K_RS04205 or Q9K_RS11070 or Q9K_RS12795) | -
L-alanylglycine transport via ABC system | L-alanylglycine [extracellular space] + ATP [cytosol] + Water [cytosol] → ADP [cytosol] + L-alanylglycine [cytosol] + proton [cytosol] + hydrogenphosphate [cytosol] | several | - | (Q9K_RS12700 or Q9K_RS11095) or (Q9K_RS11085 or Q9K_RS12710) or (Q9K_RS12695 or Q9K_RS11090) or (Q9K_RS15280 or Q9K_RS12985 or Q9K_RS10665 or Q9K_RS17150 or Q9K_RS14655 or Q9K_RS07695 or Q9K_RS12795 or Q9K_RS11070 or Q9K_RS12715 or Q9K_RS04205) | -
L-alanyl-L-histidine transport via ABC system | L-alanyl-L-histidine [extracellular space] + ATP [cytosol] + Water [cytosol] → ADP [cytosol] + L-alanyl-L-histidine [cytosol] + proton [cytosol] + hydrogenphosphate [cytosol] | several | - | (Q9K_RS12700 or Q9K_RS11095) or (Q9K_RS11085 or Q9K_RS12710) or (Q9K_RS11090 or Q9K_RS12695) or (Q9K_RS15280 or Q9K_RS12985 or Q9K_RS17150 or Q9K_RS10665 or Q9K_RS07695 or Q9K_RS14655 or Q9K_RS11070 or Q9K_RS12795 or Q9K_RS12715 or Q9K_RS04205) | -
L-alanyl-L-leucine transport via ABC system | L-alanyl-L-leucine [extracellular space] + ATP [cytosol] + Water [cytosol] → ADP [cytosol] + L-alanyl-L-leucine [cytosol] + proton [cytosol] + hydrogenphosphate [cytosol] | several | - | (Q9K_RS11095 or Q9K_RS12700) or (Q9K_RS12710 or Q9K_RS11085) or (Q9K_RS12695 or Q9K_RS11090) or (Q9K_RS12795 or Q9K_RS11070 or Q9K_RS12715 or Q9K_RS04205 or Q9K_RS12985 or Q9K_RS15280 or Q9K_RS17150 or Q9K_RS10665 or Q9K_RS07695 or Q9K_RS14655) | -
Transport of Alanine via Pat4 | L-alanine [extracellular space] ⇌ L-alanine [cytosol] | several | - | 1151195.3.1716.peg | -
L-alanyl-L-threonine transport via ABC system | L-alanyl-L-threonine [extracellular space] + ATP [cytosol] + Water [cytosol] → ADP [cytosol] + L-alanyl-L-threonine [cytosol] + proton [cytosol] + hydrogenphosphate [cytosol] | several | - | (Q9K_RS11095 or Q9K_RS12700) or (Q9K_RS11085 or Q9K_RS12710) or (Q9K_RS11090 or Q9K_RS12695) or (Q9K_RS04205 or Q9K_RS12715 or Q9K_RS12795 or Q9K_RS11070 or Q9K_RS14655 or Q9K_RS07695 or Q9K_RS10665 or Q9K_RS17150 or Q9K_RS12985 or Q9K_RS15280) | -
Allatoin transport in via proton symport | Allantoin [extracellular space] + proton [extracellular space] ⇌ Allantoin [cytosol] + proton [cytosol] | several | - | Q9K_RS11960 or Q9K_RS13185 | -
arbutin transport via PEP:Pyr PTS | Arbutin [extracellular space] + Phosphoenolpyruvate [cytosol] → Arbutin 6-phosphate [cytosol] + Pyruvate [cytosol] | several | - | (Q9K_RS08275 or Q9K_RS07115 or Q9K_RS17615) and unknown gene and Q9K_RS10200 and (Q9K_RS07115 or Q9K_RS17615 or Q9K_RS08275) and (Q9K_RS07115 or Q9K_RS17615 or Q9K_RS08275) | -
L-arabinose transport via ABC system | L-arabinose [extracellular space] + ATP [cytosol] + Water [cytosol] → ADP [cytosol] + L-arabinose [cytosol] + proton [cytosol] + hydrogenphosphate [cytosol] | several | 3.6.3.17 | (Q9K_RS05950 and Q9K_RS05955 and Q9K_RS05960) or Q9K_RS11225 | -
L-arginine transport via ABC system | L-arginine [extracellular space] + ATP [cytosol] + Water [cytosol] → ADP [cytosol] + L-arginine [cytosol] + proton [cytosol] + hydrogenphosphate [cytosol] | several | 3.6.3.21 | 1151195.3.1488_30.peg | -
Y+Lat2 Utilized Transport | L-arginine [extracellular space] + Ornithine [cytosol] ⇌ L-arginine [cytosol] + Ornithine [extracellular space] | several | - | 1151195.3.2692.peg | -
L arginine transport in via proton symport | L-arginine [extracellular space] + proton [extracellular space] → L-arginine [cytosol] + proton [cytosol] | several | - | - | -
arsenobetaine transport in via ABC system | Arsenobetaine [extracellular space] + ATP [cytosol] + Water [cytosol] → ADP [cytosol] + Arsenobetaine [cytosol] + proton [cytosol] + hydrogenphosphate [cytosol] | several | - | Q9K_RS07305 and Q9K_RS07310 and Q9K_RS07310 | -
L-asparagine reversible transport via proton symport | L-asparagine [extracellular space] + proton [extracellular space] ⇌ L-asparagine [cytosol] + proton [cytosol] | several | - | - | -
L-aspartate reversible transport via proton symport | L-aspartate [extracellular space] + proton [extracellular space] ⇌ L-aspartate [cytosol] + proton [cytosol] | several | - | - | -
Transport of (R)-3-hydroxybutanoate [extraorganism-cytosol](passive) | (R)-3-hydroxybutyrate [extracellular space] ⇌ (R)-3-hydroxybutyrate [cytosol] | several | - | Q9K_RS06145 | -
Calcium transport via proton antiport, irreversible | calcium(2+) [extracellular space] + proton [cytosol] → calcium(2+) [cytosol] + proton [extracellular space] | several | - | - | -
Cob(1)alamin transport via ABC system | ATP [cytosol] + Cob(I)alamin [extracellular space] + Water [cytosol] → ADP [cytosol] + Cob(I)alamin [cytosol] + proton [cytosol] + hydrogenphosphate [cytosol] | several | 3.6.3.33 | unknown gene and Q9K_RS17770 and Q9K_RS17765 and Q9K_RS17760 | -
Cob(II)alamin transport via ABC system | ATP [cytosol] + Cob(II)alamin [extracellular space] + Water [cytosol] → ADP [cytosol] + Cob(II)alamin [cytosol] + proton [cytosol] + hydrogenphosphate [cytosol] | several | - | Q9K_RS17760 and Q9K_RS17765 and Q9K_RS17770 | -
cadmium transport out via ABC system | ATP [cytosol] + Cadmium [cytosol] + Water [cytosol] → ADP [cytosol] + Cadmium [extracellular space] + proton [cytosol] + hydrogenphosphate [cytosol] | several | 3.6.3.3, 3.6.3.46 | Q9K_RS10425 or Q9K_RS07235 or Q9K_RS10920 or Q9K_RS16945 | -
cellobiose transport via PEPPyr PTS | cellobiose [extracellular space] + Phosphoenolpyruvate [cytosol] → 6-Phospho-beta-D-glucosyl-(1,4)-D-glucose [cytosol] + Pyruvate [cytosol] | several | - | ((Q9K_RS11695 or Q9K_RS15760 or Q9K_RS10745 or Q9K_RS08385 or Q9K_RS17250 or Q9K_RS11725) and Q9K_RS11720) or (Q9K_RS04100 or Q9K_RS11715 or Q9K_RS11690 or Q9K_RS15755) | -
L-cysteinylglycine transport via ABC system | ATP [cytosol] + L-cysteinylglycine [extracellular space] + Water [cytosol] → ADP [cytosol] + L-cysteinylglycine [cytosol] + proton [cytosol] + hydrogenphosphate [cytosol] | several | - | (Q9K_RS11095 or Q9K_RS12700) or (Q9K_RS11085 or Q9K_RS12710) or (Q9K_RS12695 or Q9K_RS11090) or (Q9K_RS17150 or Q9K_RS10665 or Q9K_RS07695 or Q9K_RS14655 or Q9K_RS12985 or Q9K_RS15280 or Q9K_RS12715 or Q9K_RS04205 or Q9K_RS12795 or Q9K_RS11070) | -
choline transport via ABC system | ATP [cytosol] + Choline [extracellular space] + Water [cytosol] → ADP [cytosol] + Choline [cytosol] + proton [cytosol] + hydrogenphosphate [cytosol] | several | - | Q9K_RS10885 and Q9K_RS10870 and Q9K_RS10880 and Q9K_RS10875 | -
Choline ABC transport | ATP [cytosol] + Choline sulfate [extracellular space] + Water [cytosol] → ADP [cytosol] + Choline sulfate [cytosol] + proton [cytosol] + hydrogenphosphate [cytosol] | several | - | Q9K_RS10885 and Q9K_RS10870 and Q9K_RS10880 and Q9K_RS10875 | -
citrate transport in via proton symport | Citrate [extracellular space] + proton [extracellular space] → Citrate [cytosol] + proton [cytosol] | several | - | - | -
CO2 Transporter via Diffusion | Carbon dioxide [extracellular space] ⇌ Carbon dioxide [cytosol] | several | - | - | -
cobalt transport in/out via permease (no H+) | Co2+ [cytosol] ⇌ Co2+ [extracellular space] | several | - | Q9K_RS11565 | -
L-carnitine transport via ABC system | ATP [cytosol] + L-Carnitine [extracellular space] + Water [cytosol] → ADP [cytosol] + L-Carnitine [cytosol] + proton [cytosol] + hydrogenphosphate [cytosol] | several | - | Q9K_RS10885 and Q9K_RS10870 and Q9K_RS10880 and Q9K_RS10875 | -
cytosine transport in via proton symport | cytosine [extracellular space] + proton [extracellular space] → cytosine [cytosol] + proton [cytosol] | several | - | Q9K_RS11960 | -
Crotono-betaine ABC transport | ATP [cytosol] + crotonobetaine [extracellular space] + Water [cytosol] → ADP [cytosol] + crotonobetaine [cytosol] + proton [cytosol] + hydrogenphosphate [cytosol] | several | - | Q9K_RS07310 and Q9K_RS07305 and Q9K_RS07310 | -
L-cysteine reversible transport via proton symport | L-cysteine [extracellular space] + proton [extracellular space] ⇌ L-cysteine [cytosol] + proton [cytosol] | several | - | - | -
Gemcitabine (2,2-difluorodeoxycytidine) Purine nucleoside ABC transporter | ATP [cytosol] + Gemcitabine [extracellular space] + Water [cytosol] → ADP [cytosol] + Gemcitabine [cytosol] + proton [cytosol] + hydrogenphosphate [cytosol] | several | - | 1151195.3.2670_25.peg or 1151195.3.2671_24.peg or 1151195.3.2672_23.peg or 1151195.3.2673_22.peg or 1151195.3.2674_22.peg | -
2,2-Difluorodeoxyuridine export | 2,2-Difluorodeoxyuridine [cytosol] → 2,2-Difluorodeoxyuridine [extracellular space] | several | - | 1151195.3.2670_25.peg or 1151195.3.2671_24.peg or 1151195.3.2672_23.peg or 1151195.3.2673_22.peg or 1151195.3.2674_22.peg | -
L-Dopa/Dopamine antiport | L-dopa [extracellular space] + Dopamine [cytosol] ⇌ L-dopa [cytosol] + Dopamine [extracellular space] | several | - | 1151195.3.1246.peg | -
L-Dopa/Dopamine antiport via Na+ and proton | L-dopa [extracellular space] + Dopamine [cytosol] + proton [cytosol] + Sodium [extracellular space] ⇌ L-dopa [cytosol] + Dopamine [extracellular space] + proton [extracellular space] + Sodium [cytosol] | several | - | 1151195.3.1247.peg | -
Deoxyribose transport via ABC system | ATP [cytosol] + 2-deoxy-D-ribose [extracellular space] + Water [cytosol] → ADP [cytosol] + 2-deoxy-D-ribose [cytosol] + proton [cytosol] + hydrogenphosphate [cytosol] | several | - | unknown gene and Q9K_RS13370 and unknown genes | -
Ethanolamine transport in via proton symport | Ethanolamine [extracellular space] + proton [extracellular space] → Ethanolamine [cytosol] + proton [cytosol] | several | - | Q9K_RS17670 | -
ethanol reversible transport via proton symport | Ethanol [extracellular space] + proton [extracellular space] ⇌ Ethanol [cytosol] + proton [cytosol] | several | - | - | -
5-fluorocytosine transport via Faciliated Diffusion | 5-Fluorocytosine [extracellular space] ⇌ 5-Fluorocytosine [cytosol] | several | - | - | -
iron (II) transport via ABC system | ATP [cytosol] + Fe2+ [extracellular space] + Water [cytosol] → ADP [cytosol] + Fe2+ [cytosol] + proton [cytosol] + hydrogenphosphate [cytosol] | several | - | Q9K_RS08985 | -
iron (III) transport via ABC system | ATP [cytosol] + Fe3+ [extracellular space] + Water [cytosol] → ADP [cytosol] + Fe3+ [cytosol] + proton [cytosol] + hydrogenphosphate [cytosol] | several | 3.6.3.30 | - | -
Ferrichrome transport via ABC module | ATP [cytosol] + Ferrichrome [extracellular space] + Water [cytosol] → ADP [cytosol] + Ferrichrome [cytosol] + proton [cytosol] + hydrogenphosphate [cytosol] | several | - | (Q9K_RS12785 and (Q9K_RS12775 or Q9K_RS12780) and Q9K_RS12790) or unknown genes and Q9K_RS14305 and unknown gene) | -
Folate Transport by ABCa11 | ATP [cytosol] + Folate [cytosol] + Water [cytosol] → ADP [cytosol] + Folate [extracellular space] + proton [cytosol] + hydrogenphosphate [cytosol] | several | - | 1151195.3.1533_25.peg | -
Folate secretion | Folate [cytosol] → Folate [extracellular space] | several | - | - | -
formate transport in via proton symport | Formate [extracellular space] + proton [extracellular space] ⇌ Formate [cytosol] + proton [cytosol] | several | - | Q9K_RS12845 or Q9K_RS16875 | -
D-fructose transport via PEP:Pyr PTS | D-Fructose [extracellular space] + Phosphoenolpyruvate [cytosol] → D-Fructose 1-phosphate [cytosol] + Pyruvate [cytosol] | several | - | Q9K_RS10200 and (Q9K_RS17175 or Q9K_RS10230 or Q9K_RS17185) and (Q9K_RS17180 or Q9K_RS10230 or Q9K_RS17185 or Q9K_RS17175) and (Q9K_RS17185 or Q9K_RS10230 or Q9K_RS17175) and unknown gene | -
Transport of D-Fructose via Uniport | D-Fructose [extracellular space] ⇌ D-Fructose [cytosol] | several | - | - | -
Galactitol transport via PEP:Pyr PTS | galactitol [extracellular space] + Phosphoenolpyruvate [cytosol] → Galactitol 1-phosphate [cytosol] + Pyruvate [cytosol] | several | - | unknown genes and Q9K_RS10200 and unknown genes | -
D-galactose transport via ABC system | ATP [cytosol] + D-Galactose [extracellular space] + Water [cytosol] → ADP [cytosol] + D-Galactose [cytosol] + proton [cytosol] + hydrogenphosphate [cytosol] | several | 3.6.3.17 | - | -
D-glucosamine transport via PEP:Pyr PTS | D-Glucosamine [extracellular space] + Phosphoenolpyruvate [cytosol] → D-Glucosamine 6-phosphate [cytosol] + Pyruvate [cytosol] | several | - | unknown gene and Q9K_RS10200 | -
gbbtn[c] ABC transport | ATP [cytosol] + gamma-butyrobetaine [extracellular space] + Water [cytosol] → ADP [cytosol] + gamma-butyrobetaine [cytosol] + proton [cytosol] + hydrogenphosphate [cytosol] | several | - | Q9K_RS07310 and Q9K_RS07305 and Q9K_RS07310 | -
D-gluconate transport via proton symport, reversible | D-gluconate [extracellular space] + proton [extracellular space] ⇌ D-gluconate [cytosol] + proton [cytosol] | several | - | - | -
D-glucose transport via ABC system | ATP [cytosol] + D-glucose [extracellular space] + Water [cytosol] → ADP [cytosol] + D-glucose [cytosol] + proton [cytosol] + hydrogenphosphate [cytosol] | several | 3.6.3.17 | (Q9K_RS05950 and Q9K_RS05955 and Q9K_RS05960) or Q9K_RS11225 | -
D-glucose transport via PEP:Pyr PTS | D-glucose [extracellular space] + Phosphoenolpyruvate [cytosol] → D-Glucose 6-phosphate [cytosol] + Pyruvate [cytosol] | several | - | (Q9K_RS06535 and unknown genes or (Q9K_RS06535 and unknown genes and Q9K_RS10200) or ((Q9K_RS14815 or Q9K_RS11335) and (Q9K_RS14815 or Q9K_RS11335)) | -
L-glutamine transport via ABC system | ATP [cytosol] + L-glutamine [extracellular space] + Water [cytosol] → ADP [cytosol] + L-glutamine [cytosol] + proton [cytosol] + hydrogenphosphate [cytosol] | several | 3.6.3.21 | 1151195.3.42_24.peg | -
L-glutamate transport via proton symport, reversible | L-glutamate [extracellular space] + proton [extracellular space] ⇌ L-glutamate [cytosol] + proton [cytosol] | several | - | Q9K_RS08570 | -
Glycyl-L-asparagine transport via ABC system | ATP [cytosol] + Glycyl-L-asparagine [extracellular space] + Water [cytosol] → ADP [cytosol] + Glycyl-L-asparagine [cytosol] + proton [cytosol] + hydrogenphosphate [cytosol] | several | - | (Q9K_RS12700 or Q9K_RS11095) or (Q9K_RS11085 or Q9K_RS12710) or (Q9K_RS12695 or Q9K_RS11090) or (Q9K_RS04205 or Q9K_RS12715 or Q9K_RS11070 or Q9K_RS12795 or Q9K_RS07695 or Q9K_RS14655 or Q9K_RS17150 or Q9K_RS10665 or Q9K_RS12985 or Q9K_RS15280) | -
Glycyl-L-aspartate transport via ABC system | ATP [cytosol] + Glycyl-L-aspartate [extracellular space] + Water [cytosol] → ADP [cytosol] + Glycyl-L-aspartate [cytosol] + proton [cytosol] + hydrogenphosphate [cytosol] | several | - | (Q9K_RS11095 or Q9K_RS12700) or (Q9K_RS11085 or Q9K_RS12710) or (Q9K_RS12695 or Q9K_RS11090) or (Q9K_RS17150 or Q9K_RS10665 or Q9K_RS07695 or Q9K_RS14655 or Q9K_RS15280 or Q9K_RS12985 or Q9K_RS12715 or Q9K_RS04205 or Q9K_RS12795 or Q9K_RS11070) | -
Glycine betaine transport via ABC system | ATP [cytosol] + glycine betaine [extracellular space] + Water [cytosol] → ADP [cytosol] + glycine betaine [cytosol] + proton [cytosol] + hydrogenphosphate [cytosol] | several | - | (Q9K_RS07310 and Q9K_RS07305 and Q9K_RS07310) or Q9K_RS10020 or Q9K_RS10025 or Q9K_RS07305 | -
Gly-Cys ABC transporter | ATP [cytosol] + Gly-Cys [extracellular space] + Water [cytosol] → ADP [cytosol] + Gly-Cys [cytosol] + proton [cytosol] + hydrogenphosphate [cytosol] | several | - | (Q9K_RS12700 or Q9K_RS11095) or (Q9K_RS11085 or Q9K_RS12710) or (Q9K_RS11090 or Q9K_RS12695) or (Q9K_RS15280 or Q9K_RS12985 or Q9K_RS07695 or Q9K_RS14655 or Q9K_RS17150 or Q9K_RS10665 or Q9K_RS12795 or Q9K_RS11070 or Q9K_RS04205 or Q9K_RS12715) | -
Glycerol Transport via Channel | Glycerol [cytosol] ⇌ Glycerol [extracellular space] | several | - | Q9K_RS04545 | -
Glycyl-L-glutamine transport via ABC system | ATP [cytosol] + Glycyl-L-glutamine [extracellular space] + Water [cytosol] → ADP [cytosol] + Glycyl-L-glutamine [cytosol] + proton [cytosol] + hydrogenphosphate [cytosol] | several | - | (Q9K_RS12700 or Q9K_RS11095) or (Q9K_RS11085 or Q9K_RS12710) or (Q9K_RS12695 or Q9K_RS11090) or (Q9K_RS15280 or Q9K_RS12985 or Q9K_RS07695 or Q9K_RS14655 or Q9K_RS17150 or Q9K_RS10665 or Q9K_RS12795 or Q9K_RS11070 or Q9K_RS04205 or Q9K_RS12715) | -
Glycyl-L-glutamate transport via ABC system | ATP [cytosol] + Glycyl-L-glutamate [extracellular space] + Water [cytosol] → ADP [cytosol] + Glycyl-L-glutamate [cytosol] + proton [cytosol] + hydrogenphosphate [cytosol] | several | - | (Q9K_RS12700 or Q9K_RS11095) or (Q9K_RS11085 or Q9K_RS12710) or (Q9K_RS11090 or Q9K_RS12695) or (Q9K_RS04205 or Q9K_RS12715 or Q9K_RS12795 or Q9K_RS11070 or Q9K_RS07695 or Q9K_RS14655 or Q9K_RS17150 or Q9K_RS10665 or Q9K_RS12985 or Q9K_RS15280) | -
Transport of Glycylleucine by the Apical Pept1 Amino Acid Transporters | Glycylleucine [extracellular space] + proton [extracellular space] → Glycylleucine [cytosol] + proton [cytosol] | several | - | (Q9K_RS11095 or Q9K_RS12700) or (Q9K_RS12710 or Q9K_RS11085) or (Q9K_RS12695 or Q9K_RS11090) or (Q9K_RS15280 or Q9K_RS12985 or Q9K_RS07695 or Q9K_RS14655 or Q9K_RS17150 or Q9K_RS10665 or Q9K_RS11070 or Q9K_RS12795 or Q9K_RS04205 or Q9K_RS12715) | -
Glycyl-L-methionine transport via ABC system | ATP [cytosol] + Glycyl-L-methionine [extracellular space] + Water [cytosol] → ADP [cytosol] + Glycyl-L-methionine [cytosol] + proton [cytosol] + hydrogenphosphate [cytosol] | several | - | (Q9K_RS11095 or Q9K_RS12700) or (Q9K_RS11085 or Q9K_RS12710) or (Q9K_RS12695 or Q9K_RS11090) or (Q9K_RS04205 or Q9K_RS12715 or Q9K_RS12795 or Q9K_RS11070 or Q9K_RS14655 or Q9K_RS07695 or Q9K_RS10665 or Q9K_RS17150 or Q9K_RS15280 or Q9K_RS12985) | -
Glycyl-L-phenylalanine transport via ABC system | ATP [cytosol] + Glycylphenylalanine [extracellular space] + Water [cytosol] → ADP [cytosol] + Glycylphenylalanine [cytosol] + proton [cytosol] + hydrogenphosphate [cytosol] | several | - | (Q9K_RS12700 or Q9K_RS11095) or (Q9K_RS12710 or Q9K_RS11085) or (Q9K_RS12695 or Q9K_RS11090) or (Q9K_RS12795 or Q9K_RS11070 or Q9K_RS04205 or Q9K_RS12715 or Q9K_RS12985 or Q9K_RS15280 or Q9K_RS14655 or Q9K_RS07695 or Q9K_RS10665 or Q9K_RS17150) | -

Subsystem: Transport, extracellular